AGORA2 Acinetobacter baumannii ABNIH26: Glycolysis/gluconeogenesis
Organism: Acinetobacter baumannii ABNIH26
25 reactions and 35 genes.

- Ethanol + Nicotinamide adenine dinucleotide ⇌ Acetaldehyde + proton + Nicotinamide adenine dinucleotide - reduced in the cytosol. alcohol dehydrogenase (ethanol) (EC 1.1.1.1, 1.1.1.71), encoded by ABNIH26_RS35465 or ABNIH26_RS33675 or ABNIH26_RS36415 or ABNIH26_RS32210 or ABNIH26_RS25185 or ABNIH26_RS35700.
- Acetaldehyde + Water + Nicotinamide adenine dinucleotide → Acetate + 2 proton + Nicotinamide adenine dinucleotide - reduced in the cytosol. Aldehyde Dehydrogenase (Acetaldehyde, NAD) (EC 1.2.1.3, 1.2.1.5), encoded by ABNIH26_RS33385 or ABNIH26_RS27665 or ABNIH26_RS29675 or ABNIH26_RS35450 or ABNIH26_RS33620 or ABNIH26_RS23405.
- Acetate + ATP + Coenzyme A → Acetyl-CoA + AMP + Diphosphate in the cytosol. Acetyl Coenzyme A Synthetase (EC 6.2.1.1), encoded by ABNIH26_RS37040.
- S-Acetyldihydrolipoamide + Coenzyme A ⇌ Acetyl-CoA + dihydrolipoamide in the cytosol. pyruvate dehydrogenase (dihydrolipoamide) reversible (EC 2.3.1.12), encoded by ABNIH26_RS36950 or ABNIH26_RS25850.
- dihydrolipoamide + Nicotinamide adenine dinucleotide → proton + lipoamide + Nicotinamide adenine dinucleotide - reduced in the cytosol. pyruvate dehydrogenase (dihydrolipoamide dehydrogenase) (EC 1.8.1.4), encoded by ABNIH26_RS31130 or ABNIH26_RS32295 or ABNIH26_RS25845.
- Acetaldehyde + Thiamine diphosphate ⇌ Hydroxy ethyl Thiamin diphosphate in the cytosol. Thiamin diphosphate carboxylase, encoded by ABNIH26_RS33395.
- D-Glyceraldehyde + Water + Nicotinamide adenine dinucleotide → D-glycerate + 2 proton + Nicotinamide adenine dinucleotide - reduced in the cytosol. aldehyde dehydrogenase D glyceraldehyde NAD, encoded by ABNIH26_RS27665 or ABNIH26_RS33385 or ABNIH26_RS33620 or ABNIH26_RS23405 or ABNIH26_RS35450 or ABNIH26_RS29675.
- D-Glycerate 2-phosphate ⇌ Water + Phosphoenolpyruvate in the cytosol. Enolase (EC 4.2.1.11), encoded by 1224166.3.1002_3.peg.
- ADP + proton + Phosphoenolpyruvate → ATP + Pyruvate in the cytosol. Pyruvate Kinase (EC 2.7.1.40), no gene assigned.
- L-lactate + Nicotinamide adenine dinucleotide ⇌ proton + Nicotinamide adenine dinucleotide - reduced + Pyruvate in the cytosol. L-Lactate Dehydrogenase (EC 1.1.1.27), encoded by ABNIH26_RS20470.
- ATP + Water + Pyruvate → AMP + 2 proton + Phosphoenolpyruvate + hydrogenphosphate in the cytosol. phosphoenolpyruvate synthase (EC 2.7.9.2), encoded by ABNIH26_RS35125.
- ATP + D-Fructose 1-phosphate → ADP + D-Fructose 1,6-bisphosphate + proton in the cytosol. fructose-1-phosphate kinase (EC 2.7.1.56), encoded by ABNIH26_RS24615 and unknown gene.
- D-Fructose 1,6-bisphosphate ⇌ Dihydroxyacetone phosphate + Glyceraldehyde 3-phosphate in the cytosol. Fructose-Bisphosphate Aldolase (EC 4.1.2.13), encoded by 1224166.3.1348_5.peg.
- Dihydroxyacetone phosphate ⇌ Glyceraldehyde 3-phosphate in the cytosol. Triose-Phosphate Isomerase (EC 5.3.1.1), encoded by 1224166.3.586_45.peg.
- Glyceraldehyde 3-phosphate + Nicotinamide adenine dinucleotide + hydrogenphosphate ⇌ 3-Phospho-D-glyceroyl phosphate + proton + Nicotinamide adenine dinucleotide - reduced in the cytosol. Glyceraldehyde-3-Phosphate Dehydrogenase (EC 1.2.1.12, 1.2.1.59), encoded by 1224166.3.1773_11.peg or 1224166.3.741_13.peg.
- Glyceraldehyde 3-phosphate + Nicotinamide adenine dinucleotide phosphate + hydrogenphosphate ⇌ 3-Phospho-D-glyceroyl phosphate + proton + Nicotinamide adenine dinucleotide phosphate - reduced in the cytosol. D-Glyceraldehyde-3-phosphate:NADP+ oxidoreductase(phosphorylating) (EC 1.2.1.13, 1.2.1.59), encoded by 1224166.3.2659_15.peg or 1224166.3.741_13.peg.
- 3-Phospho-D-glycerate + ATP ⇌ 3-Phospho-D-glyceroyl phosphate + ADP in the cytosol. Phosphoglycerate Kinase (EC 2.7.2.3), encoded by 1224166.3.1350_30.peg.
- D-Fructose 1,6-bisphosphate + Water → D-Fructose 6-phosphate + hydrogenphosphate in the cytosol. Fructose-Bisphosphatase (EC 3.1.3.11), encoded by 1224166.3.2598_8.peg.
- beta-D-glucose 6-phosphate ⇌ D-Fructose 6-phosphate in the cytosol. beta-D-Glucose 6-phosphate ketol-isomerase (EC 5.3.1.9), encoded by ABNIH26_RS20445.
- D-Glucose 6-phosphate ⇌ D-Fructose 6-phosphate in the cytosol. Glucose-6-Phosphate Isomerase (EC 5.3.1.9), encoded by 1224166.3.137_27.peg.
- GTP + Oxaloacetate → Carbon dioxide + GDP + Phosphoenolpyruvate in the cytosol. Phosphoenolpyruvate Carboxykinase (GTP) (EC 4.1.1.32), encoded by 1224166.3.2524_21.peg.
- ATP + D-Tagatose 6-phosphate → ADP + proton + D-Tagatose 1,6-biphosphate in the cytosol. Phosphofructokinase (EC 2.7.1.11), encoded by ABNIH26_RS24615 and unknown gene.
- D-Glycerate 2-phosphate ⇌ 3-Phospho-D-glycerate in the cytosol. Phosphoglycerate Mutase (EC 5.4.2.1, 5.4.2.11, 5.4.2.12), encoded by 1224166.3.497_34.peg.
- D-Glucose 1-phosphate ⇌ D-Glucose 6-phosphate in the cytosol. Phosphoglucomutase (EC 5.4.2.2, 5.4.2.5, 5.4.2.8), encoded by ABNIH26_RS30025.
- D-Glucose 6-phosphate ⇌ beta-D-glucose 6-phosphate in the cytosol. alpha-D-Glucose 6-phosphate ketol-isomerase (EC 5.3.1.9), encoded by ABNIH26_RS20445.